v4.1.2 (Halion1/dFBA-Y.lipo): Tyrosine metabolism
Organism: Yarrowia lipolytica
33 reactions and 18 genes.

1. mitochondrial alcohol dehydrogenase (y000165), EC 1.1.1.1
   acetaldehyde + H+ + NADH -> ethanol + NAD  (mitochondrion)
   Genes: YALI0A15147g or YALI0A16379g or YALI0D25630g or YALI0E07766g or YALI0E17787g
   Evidence: PMID 12499363
   Note: Reaction included due to orthology with S. cerevisiae gene, added by getModelFromHomology

2. aldehyde dehydrogenase (2-methylbutanol, NAD) (y000166), EC 1.1.1.-, 1.1.1.1, 1.1.1.284
   2-methylbutanal + H+ + NADH -> 2-methylbutanol + NAD  (cytoplasm)
   Genes: YALI0A15147g or YALI0A16379g or YALI0D25630g or YALI0E07766g or YALI0E17787g or YALI0F09603g
   Evidence: PMID 12702265
   Note: Reaction included due to orthology with S. cerevisiae gene, added by getModelFromHomology

3. aldehyde dehydrogenase (2-methylbutanol, NAD) (y000167), EC 1.1.1.1
   2-methylbutanal + H+ + NADH -> 2-methylbutanol + NAD  (mitochondrion)
   Genes: YALI0A15147g or YALI0A16379g or YALI0D25630g or YALI0E07766g or YALI0E17787g
   Evidence: PMID 12499363
   Note: Reaction included due to orthology with S. cerevisiae gene, added by getModelFromHomology

4. aldehyde dehydrogenase (2-phenylethanol, NAD) (y000169), EC 1.1.1.-, 1.1.1.1, 1.1.1.284
   H+ + NADH + phenylacetaldehyde -> 2-phenylethanol + NAD  (cytoplasm)
   Genes: YALI0A15147g or YALI0A16379g or YALI0D25630g or YALI0E07766g or YALI0E17787g or YALI0F09603g
   Evidence: PMID 12702265
   Note: Reaction included due to orthology with S. cerevisiae gene, added by getModelFromHomology

5. aldehyde dehydrogenase (2-phenylethanol, NAD) (y000170), EC 1.1.1.1
   H+ + NADH + phenylacetaldehyde -> 2-phenylethanol + NAD  (mitochondrion)
   Genes: YALI0A15147g or YALI0A16379g or YALI0D25630g or YALI0E07766g or YALI0E17787g
   Evidence: PMID 12499363
   Note: Reaction included due to orthology with S. cerevisiae gene, added by getModelFromHomology

6. aldehyde dehydrogenase (3-aminopropanal, NAD) (y000172), EC 1.2.1.3
   H2O + NAD + 3-aminopropanal -> beta-alanine + 2 H+ + NADH  (cytoplasm)
   Genes: YALI0C03025g or YALI0D07942g or YALI0E00264g or YALI0F04444g
   Evidence: PMID 12586697
   Note: Reaction included due to bidirectional BLAST with S. cerevisiae gene, added by getModelFromHomology

7. aldehyde dehydrogenase (isoamyl alcohol, NAD) (y000179), EC 1.1.1.-, 1.1.1.1, 1.1.1.284
   3-methylbutanal + H+ + NADH -> isoamylol + NAD  (cytoplasm)
   Genes: YALI0A15147g or YALI0A16379g or YALI0D25630g or YALI0E07766g or YALI0E17787g or YALI0F09603g
   Evidence: PMID 12702265
   Note: Reaction included due to orthology with S. cerevisiae gene, added by getModelFromHomology

8. aldehyde dehydrogenase (isoamyl alcohol, NAD) (y000180), EC 1.1.1.1
   3-methylbutanal + H+ + NADH -> isoamylol + NAD  (mitochondrion)
   Genes: YALI0A15147g or YALI0A16379g or YALI0D25630g or YALI0E07766g or YALI0E17787g
   Evidence: PMID 12499363
   Note: Reaction included due to orthology with S. cerevisiae gene, added by getModelFromHomology

9. aldehyde dehydrogenase (isobutyl alcohol, NAD) (y000182), EC 1.1.1.-, 1.1.1.1, 1.1.1.284
   H+ + isobutyraldehyde + NADH -> isobutanol + NAD  (cytoplasm)
   Genes: YALI0A15147g or YALI0A16379g or YALI0D25630g or YALI0E07766g or YALI0E17787g or YALI0F09603g
   Evidence: PMID 12702265
   Note: Reaction included due to orthology with S. cerevisiae gene, added by getModelFromHomology

10. aldehyde dehydrogenase (isobutyl alcohol, NAD) (y000183), EC 1.1.1.1
   H+ + isobutyraldehyde + NADH -> isobutanol + NAD  (mitochondrion)
   Genes: YALI0A15147g or YALI0A16379g or YALI0D25630g or YALI0E07766g or YALI0E17787g
   Evidence: PMID 12499363
   Note: Reaction included due to orthology with S. cerevisiae gene, added by getModelFromHomology

11. aldehyde dehydrogenase (phenylacetaldehyde, NAD) (y000185), EC 1.2.1.3
   H2O + NAD + phenylacetaldehyde -> 2 H+ + NADH + phenylacetic acid  (cytoplasm)
   Genes: YALI0C03025g or YALI0D07942g or YALI0E00264g or YALI0F04444g
   Evidence: PMID 8801420
   Note: Reaction included due to bidirectional BLAST with S. cerevisiae gene, added by getModelFromHomology

12. aldehyde dehydrogenase (tryptophol, NAD) (y000186), EC 1.1.1.-, 1.1.1.1, 1.1.1.284
   H+ + indol-3-ylacetaldehyde + NADH -> NAD + tryptophol  (cytoplasm)
   Genes: YALI0A15147g or YALI0A16379g or YALI0D25630g or YALI0E07766g or YALI0E17787g or YALI0F09603g
   Evidence: PMID 12702265
   Note: Reaction included due to orthology with S. cerevisiae gene, added by getModelFromHomology

13. aldehyde dehydrogenase (tryptophol, NAD) (y000187), EC 1.1.1.1
   H+ + indol-3-ylacetaldehyde + NADH -> NAD + tryptophol  (mitochondrion)
   Genes: YALI0A15147g or YALI0A16379g or YALI0D25630g or YALI0E07766g or YALI0E17787g
   Evidence: PMID 12499363
   Note: Reaction included due to orthology with S. cerevisiae gene, added by getModelFromHomology

14. formaldehyde dehydrogenase (y000443), EC 1.1.1.-, 1.1.1.1, 1.1.1.284
   formaldehyde + glutathione + NAD -> H+ + NADH + S-formylglutathione  (cytoplasm)
   Genes: YALI0F09603g
   Note: Reaction included due to orthology and bidirectional BLAST with S. cerevisiae gene, added by getModelFromHomology

15. succinate-semialdehyde dehydrogenase (NADP) (y001023), EC 1.2.1.16
   H2O + NADP(+) + succinic semialdehyde -> 2 H+ + NADPH + succinate  (cytoplasm)
   Genes: YALI0F26191g
   Evidence: PMID 11031268
   Note: Reaction included due to bidirectional BLAST with S. cerevisiae gene, added by getModelFromHomology

16. 2-aminoadipate transaminase (y000018), EC 2.6.1.39, 2.6.1.57, 2.6.1.7
   2-oxoadipic acid + L-glutamate <-> 2-oxoglutarate + L-2-aminoadipate  (cytoplasm)
   Genes: YALI0E08360g or YALI0E20977g or YALI0E28787g
   Evidence: PMID 10714900, 19342587
   Note: Reaction included due to orthology and bidirectional BLAST with S. cerevisiae gene, added by getModelFromHomology

17. aspartate transaminase (y000216), EC 2.6.1.1
   2-oxoglutarate + L-aspartate <-> L-glutamate + oxaloacetate  (cytoplasm)
   Genes: YALI0B02178g or YALI0F29337g
   Evidence: PMID 1859361
   Note: Reaction included due to bidirectional BLAST with S. cerevisiae gene, added by getModelFromHomology

18. histidinol-phosphate transaminase (y000538), EC 2.6.1.9
   3-(imidazol-4-yl)-2-oxopropyl dihydrogen phosphate + L-glutamate -> 2-oxoglutarate + L-histidinol phosphate  (cytoplasm)
   Genes: YALI0E01254g
   Note: Reaction included due to orthology and bidirectional BLAST with S. cerevisiae gene, added by getModelFromHomology

19. L-erythro-4-hydroxyglutamate:2-oxoglutarate aminotransferase (y000681), EC 2.6.1.1
   2-oxoglutarate + erythro-4-hydroxy-L-glutamic acid -> L-glutamate + 4-hydroxy-2-oxoglutarate  (cytoplasm)
   Genes: YALI0B02178g or YALI0F29337g
   Note: Reaction included due to bidirectional BLAST with S. cerevisiae gene, added by getModelFromHomology

20. phenylalanine transaminase (y000851), EC 2.6.1.39, 2.6.1.57
   2-oxoglutarate + L-phenylalanine <-> keto-phenylpyruvate + L-glutamate  (cytoplasm)
   Genes: YALI0E20977g
   Evidence: PMID 9491082, 9491083
   Note: Reaction included due to orthology and bidirectional BLAST with S. cerevisiae gene, added by getModelFromHomology

21. phenylalanine transaminase (y002117), EC 2.6.1.57, 2.6.1.7
   L-phenylalanine + pyruvate <-> keto-phenylpyruvate + L-alanine  (cytoplasm)
   Genes: YALI0C05258g
   Evidence: PMID 9491082, 9491083
   Note: Reaction included due to orthology with S. cerevisiae gene, added by getModelFromHomology

22. tryptophan transaminase (y002118), EC 2.6.1.57, 2.6.1.7
   keto-phenylpyruvate + L-tryptophan -> indole-3-pyruvate + L-phenylalanine  (cytoplasm)
   Genes: YALI0C05258g
   Evidence: PMID 9491082, 9491083
   Note: Reaction included due to orthology with S. cerevisiae gene, added by getModelFromHomology

23. tyrosine transaminase (y002119), EC 2.6.1.57, 2.6.1.7
   3-(4-hydroxyphenyl)pyruvate + L-alanine <-> L-tyrosine + pyruvate  (cytoplasm)
   Genes: YALI0C05258g
   Evidence: PMID 9491082, 9491083
   Note: Reaction included due to orthology with S. cerevisiae gene, added by getModelFromHomology

24. tyrosine transaminase (y001063), EC 2.6.1.39, 2.6.1.57
   3-(4-hydroxyphenyl)pyruvate + L-glutamate <-> 2-oxoglutarate + L-tyrosine  (cytoplasm)
   Genes: YALI0E20977g
   Evidence: PMID 9491082, 9491083
   Note: Reaction included due to orthology and bidirectional BLAST with S. cerevisiae gene, added by getModelFromHomology

25. tryptophan transaminase (y001056), EC 2.6.1.39, 2.6.1.57
   2-oxoglutarate + L-tryptophan -> indole-3-pyruvate + L-glutamate  (cytoplasm)
   Genes: YALI0E20977g
   Evidence: PMID 9491082, 9491083
   Note: Reaction included due to orthology and bidirectional BLAST with S. cerevisiae gene, added by getModelFromHomology

26. alcohol dehydrogenase (ethanol to acetaldehyde) (y000163), EC 1.1.1.1
   ethanol + NAD -> acetaldehyde + H+ + NADH  (cytoplasm)
   Genes: YALI0A15147g or YALI0A16379g or YALI0D25630g or YALI0E07766g or YALI0E17787g
   Evidence: PMID 12702265
   Note: Reaction included due to orthology with S. cerevisiae gene, added by getModelFromHomology

27. alcohol dehydrogenase, (acetaldehyde to ethanol) (y002115), EC 1.1.1.1
   acetaldehyde + H+ + NADH -> ethanol + NAD  (cytoplasm)
   Genes: YALI0A15147g or YALI0A16379g or YALI0D25630g or YALI0E07766g or YALI0E17787g
   Evidence: PMID 12499363

28. acetaldehyde dehydrogenase (y002116), EC 1.2.1.3
   acetaldehyde + H2O + NAD -> acetate + H+ + NADH  (cytoplasm)
   Genes: YALI0C03025g or YALI0D07942g or YALI0E00264g or YALI0F04444g
   Note: Reaction included due to bidirectional BLAST with S. cerevisiae gene, added by getModelFromHomology

29. aspartate transaminase (y000217), EC 2.6.1.1
   L-glutamate + oxaloacetate -> 2-oxoglutarate + L-aspartate  (mitochondrion)
   Genes: YALI0B02178g or YALI0F29337g
   Evidence: PMID 1482685
   Note: Reaction included due to orthology with S. cerevisiae gene

30. L-erythro-4-hydroxyglutamate:2-oxoglutarate aminotransferase (y000682), EC 2.6.1.1
   2-oxoglutarate + erythro-4-hydroxy-L-glutamic acid -> L-glutamate + 4-hydroxy-2-oxoglutarate  (mitochondrion)
   Genes: YALI0B02178g or YALI0F29337g
   Note: Reaction included due to orthology with S. cerevisiae gene

31. aspartate transaminase (y000218), EC 2.6.1.1
   2-oxoglutarate + L-aspartate <-> L-glutamate + oxaloacetate  (peroxisome)
   Genes: YALI0B02178g or YALI0F29337g
   Evidence: PMID 9288922
   Note: Reaction included due to bidirectional BLAST with S. cerevisiae gene, added by getModelFromHomology

32. tyrosine transaminase (y001065), EC 2.6.1.1
   3-(4-hydroxyphenyl)pyruvate + L-glutamate -> 2-oxoglutarate + L-tyrosine  (peroxisome)
   Genes: YALI0B02178g or YALI0F29337g
   Note: Reaction included due to bidirectional BLAST with S. cerevisiae gene, added by getModelFromHomology

33. L-erythro-4-hydroxyglutamate:2-oxoglutarate aminotransferase (y000683), EC 2.6.1.1
   2-oxoglutarate + erythro-4-hydroxy-L-glutamic acid -> 4-hydroxy-2-oxoglutarate + L-glutamate  (peroxisome)
   Genes: YALI0B02178g or YALI0F29337g
   Note: Reaction included due to bidirectional BLAST with S. cerevisiae gene, added by getModelFromHomology

Genes: YALI0E08360g, YALI0E20977g, YALI0E28787g, YALI0A15147g, YALI0A16379g, YALI0D25630g, YALI0E07766g, YALI0E17787g, YALI0F09603g, YALI0C03025g, YALI0D07942g, YALI0E00264g, YALI0F04444g, YALI0B02178g, YALI0F29337g, YALI0E01254g, YALI0F26191g, YALI0C05258g